One subsystem of Escherichia coli str. K-12 substr. MG1655 merged with RP_model_1_1 (brsynth/rptools), a genome-scale metabolic model of Escherichia coli K-12: 3 reactions and 1 gene.
The model file names no subsystems; reactions are grouped by the subsystem or pathway that their identifiers have in BiGG, VMH, KEGG or MetaCyc, so a group may be only a fragment of its pathway.

reaction | equation | compartment | EC | gene rule | PMID
RCBAE738C | L-threonine + NAD(+) → H(+) + NADH + (2S)-2-amino-3-oxobutanoate | cytoplasm | 1.1.1.103 | TDH_ECOLI | -
R18E86EAA | H(+) + (2S)-2-amino-3-oxobutanoate → aminoacetone + CO2 | cytoplasm | 1.1.1.381 | none (spontaneous) | -
R6128505 | aminoacetone + H2O + O2 → NH4(+) + H2O2 + 2-oxopropanal | cytoplasm | 1.4.3.21, 1.4.3.4, 1.4.3.6 | - | -

Subsystem: metacyc:L-threonine degradation III (to methylglyoxal)